mannitol cycle in an organism or community that the file does not name
Subsystem of filtered-Reactions.tbl (DriesClose/Validation-PaRMMoSaHN), a genome-scale metabolic model of an organism or community that the file does not name. It holds 5 reactions and 3 genes.

1. D-Mannitol-1-phosphate:NAD+ 5-oxidoreductase (rxn00546_c0), EC 1.1.1.17
   NAD + D-mannitol-1-phosphate <=> H+ + NADH + D-fructose-6-phosphate  (cytosol)
   Genes: MAHDIM_00590
   KEGG R00758; MetaNetX MNXR106667

2. ATP:D-fructose 6-phosphotransferase (rxn00547_c0), EC 2.7.1.4
   ATP + D-Fructose => H+ + ADP + D-fructose-6-phosphate  (cytosol)
   Genes: MAHDIM_03950 or MAHDIM_08080
   KEGG R00760; MetaNetX MNXR106668

3. ATP:D-fructose 6-phosphotransferase (rxn15081_c0), EC 2.7.1.4
   ATP + D-Fructose => H+ + ADP + 6-O-phosphonato-beta-D-fructofuranose  (cytosol)
   Genes: MAHDIM_03950 or MAHDIM_08080

4. D-Mannitol-1-phosphate:NAD+ 5-oxidoreductase (rxn15354_c0), EC 1.1.1.17
   NAD + D-mannitol-1-phosphate <=> H+ + NADH + 6-O-phosphonato-beta-D-fructofuranose  (cytosol)
   Genes: MAHDIM_00590

5. ATP:D-fructose 6-phosphotransferase (rxn15435_c0), EC 2.7.1.4
   ATP + FRUCTOSE => H+ + ADP + 6-O-phosphonato-beta-D-fructofuranose  (cytosol)
   Genes: MAHDIM_03950 or MAHDIM_08080